Pyrimidine metabolism in Streptococcus sp. HSISM1
Subsystem of 1316408.3 (emmamglass/Bacterial_Pathogens_GENRE_Database), a genome-scale metabolic model of Streptococcus sp. HSISM1. It holds 67 reactions and 76 genes.
The model file names no subsystems; reactions are grouped by the subsystem or pathway that their identifiers have in BiGG, VMH, KEGG or MetaCyc, so a group may be only a fragment of its pathway.
Gene identifiers with a prefix, such as scp:HMPREF0833_11476, appear to be sequence matches in KEGG and can belong to other species.

1. Deoxycytidine Triphosphate:Dna Deoxynucleotidyltransferase (Dna-Directed), EC 2.7.7.7
   PPi => dCTP  (cytosol)
   Genes: scp:HMPREF0833_11476 or dau:Daud_0562 or oho:Oweho_0559 or scf:Spaf_0781 or scp:HMPREF0833_10176 or rgn:RGna_12450 or scp:HMPREF0833_11239 or scp:HMPREF0833_10958 or mro:MROS_1790 or scf:Spaf_0114 or scf:Spaf_0407 or kbs:EPA93_43445 or scp:HMPREF0833_10248 or scf:Spaf_1339 or scp:HMPREF0833_11582

2. dCTP:cytidine 5'-phosphotransferase, EC 2.7.1.48
   dCTP + Cytidine <=> CMP + H+ + dCDP  (cytosol)
   Genes: stv:V470_08980 or scp:HMPREF0833_10768

3. 2'-Deoxycytidine diphosphate:oxidized-thioredoxin 2'-oxidoreductase, EC 1.17.4.1
   CDP + trdrd <=> dCDP + H2O + trdox  (cytosol)
   Genes: scp:HMPREF0833_10199 or abi:Aboo_1160 or scp:HMPREF0833_10198 or jpo:G7058_09485

4. dCTP:uridine 5'-phosphotransferase, EC 2.7.1.48
   Uridine + dCTP <=> H+ + UMP + dCDP  (cytosol)
   Genes: stv:V470_08980 or scp:HMPREF0833_10768

5. ITP:uridine 5'-phosphotransferase, EC 2.7.1.48
   ITP + Uridine <=> IDP + H+ + UMP  (cytosol)
   Genes: stv:V470_08980 or scp:HMPREF0833_10768

6. ITP:cytidine 5'-phosphotransferase, EC 2.7.1.48
   ITP + Cytidine <=> CMP + H+ + IDP  (cytosol)
   Genes: stv:V470_08980 or scp:HMPREF0833_10768

7. dUTP:uridine 5'-phosphotransferase, EC 2.7.1.48
   Uridine + dUTP <=> H+ + UMP + dUDP  (cytosol)
   Genes: stv:V470_08980 or scp:HMPREF0833_10768

8. dGTP:uridine 5'-phosphotransferase, EC 2.7.1.48
   dGTP + Uridine <=> H+ + UMP + dGDP  (cytosol)
   Genes: stv:V470_08980 or scp:HMPREF0833_10768

9. GTP:uridine 5'-phosphotransferase, EC 2.7.1.48
   GTP + Uridine <=> GDP + H+ + UMP  (cytosol)
   Genes: stv:V470_08980 or scp:HMPREF0833_10768

10. UTP:uridine 5'-phosphotransferase, EC 2.7.1.48
   UTP + Uridine <=> UDP + H+ + UMP  (cytosol)
   Genes: stv:V470_08980 or scp:HMPREF0833_10768

11. dTTP:uridine 5'-phosphotransferase, EC 2.7.1.48
   Uridine + TTP <=> H+ + UMP + dTDP  (cytosol)
   Genes: stv:V470_08980 or scp:HMPREF0833_10768

12. ATP:uridine 5'-phosphotransferase, EC 2.7.1.48
   ATP + Uridine <=> ADP + H+ + UMP  (cytosol)
   Genes: stv:V470_08980 or scp:HMPREF0833_10768

13. dATP:uridine 5'-phosphotransferase, EC 2.7.1.48
   dATP + Uridine <=> H+ + UMP + dADP  (cytosol)
   Genes: stv:V470_08980 or scp:HMPREF0833_10768

14. Rxnqt-4150, EC 3.1.3.5
   H2O + UMP => Phosphate + Uridine  (cytosol)
   Genes: bih:BIP78_1623 or bcir:C2I06_22655 or scf:Spaf_1712

15. Cytidine Deaminase, EC 3.5.4.5
   Cytidine + H2O + H+ <=> Uridine + NH3  (cytosol)
   Genes: fpr:FP2_09840 or sagp:V193_04415 or sip:N597_01775 or scf:Spaf_1220

16. Uridine:Phosphate Alpha-D-Ribosyltransferase, EC 2.4.2.2, 2.4.2.3
   Phosphate + Uridine <=> Uracil + Ribose 1-phosphate  (cytosol)
   Genes: scf:Spaf_1222 or glo:Glov_2578 or spoa:EQM13_03920

17. deoxyuridine:orthophosphate 2-deoxy-D-ribosyltransferase, EC 2.4.2.1, 2.4.2.23, 2.4.2.3
   Phosphate + Deoxyuridine <=> Uracil + deoxyribose-1-phosphate  (cytosol)
   Genes: scp:HMPREF0833_10408 or scf:Spaf_1222 or scp:HMPREF0833_10411 or glo:Glov_2578 or spoa:EQM13_03920

18. UMP diphosphorylase, EC 2.4.2.9
   Uracil + PRPP => PPi + H+ + UMP  (cytosol)
   Genes: scp:HMPREF0833_10611 or scp:HMPREF0833_10969

19. Ump Kinase, EC 2.7.4.14, 2.7.4.22, 2.7.4.4
   ATP + H+ + UMP <=> ADP + UDP  (cytosol)
   Genes: scp:HMPREF0833_10939 or scf:Spaf_0838

20. Thymidine:Phosphate Deoxy-Alpha-D-Ribosyltransferase, EC 2.4.2.2, 2.4.2.4
   Thymidine + Phosphate <=> Thymine + deoxyribose-1-phosphate  (cytosol)
   Genes: scf:Spaf_1222

21. Cytidine:orthophosphate alpha-D-ribosyltransferase, EC 2.4.2.2
   Cytosine + Ribose 1-phosphate => Phosphate + Cytidine  (cytosol)
   Genes: scf:Spaf_1222

22. dTTP:cytidine 5'-phosphotransferase, EC 2.7.1.48
   TTP + Cytidine <=> CMP + H+ + dTDP  (cytosol)
   Genes: stv:V470_08980 or scp:HMPREF0833_10768

23. Thymidylate Kinase, EC 2.7.4.12, 2.7.4.13, 2.7.4.9
   ATP + H+ + dTMP <=> dTDP + ADP  (cytosol)
   Genes: scp:HMPREF0833_10959 or plan:A1s21148_00165 or mmar:MODMU_0688

24. UTP:cytidine 5'-phosphotransferase, EC 2.7.1.48
   UTP + Cytidine <=> UDP + CMP + H+  (cytosol)
   Genes: stv:V470_08980 or scp:HMPREF0833_10768

25. dUTP:cytidine 5'-phosphotransferase, EC 2.7.1.48
   dUTP + Cytidine <=> CMP + H+ + dUDP  (cytosol)
   Genes: stv:V470_08980 or scp:HMPREF0833_10768

26. ATP:dUMP phosphotransferase, EC 2.7.4.4, 2.7.4.9
   ATP + H+ + dUMP <=> dUDP + ADP  (cytosol)
   Genes: scp:HMPREF0833_10959 or plan:A1s21148_00165 or mmar:MODMU_0688

27. 2'-Deoxyuridine 5'-diphosphate:oxidized-thioredoxin, EC 1.17.4.1
   UDP + trdrd <=> H2O + dUDP + trdox  (cytosol)
   Genes: scp:HMPREF0833_10199 or abi:Aboo_1160 or scp:HMPREF0833_10198 or jpo:G7058_09485

28. Thioredoxin Reductase (Nadph), EC 1.6.4.5, 1.8.1.9
   trdox + NADPH + H+ <=> trdrd + NADP  (cytosol)
   Genes: tpr:Tpau_2496 or git:C6V83_10585 or tag:Tagg_1295 or scp:HMPREF0833_11996 or pdq:CL55_00015450 or nom:AAT17_03620

29. 2'-Deoxyuridine 5'-Triphosphate:Oxydized-Thioredoxin 2'-Oxidoreductase, EC 1.17.4.2
   CTP + trdrd <=> H2O + dCTP + trdox  (cytosol)
   Genes: cst:CLOST_2257

30. dCTP nucleotidohydrolase, EC 3.6.1.12, 3.6.1.65, 3.6.1.9
   dCTP + H2O => PPi + 2 H+ + dCMP  (cytosol)
   Genes: kqi:F1D05_37575

31. Dcmp Aminohydrolase, EC 3.5.4.12
   dCMP + H2O + H+ <=> NH3 + dUMP  (cytosol)
   Genes: scp:HMPREF0833_10309

32. 5,10-Methylenetetrahydrofolate:dUMP C-methyltransferase, EC 2.1.1.45
   dUMP + 5-10-Methylenetetrahydrofolate => dTMP + Dihydrofolate  (cytosol)
   Genes: scp:HMPREF0833_10582

33. 5'-nucleotidase (dTMP), EC 3.1.3.35, 3.1.3.5
   H2O + dTMP => Phosphate + Thymidine  (cytosol)
   Genes: bih:BIP78_1623 or bcir:C2I06_22655 or scf:Spaf_1712

34. ATP:thymidine 5'-phosphotransferase, EC 2.7.1.21
   Thymidine + ATP <=> dTMP + ADP + H+  (cytosol)
   Genes: scp:HMPREF0833_10488

35. 5'-Nucleotidase (Dump), EC 3.1.3.5
   H2O + dUMP => Phosphate + Deoxyuridine  (cytosol)
   Genes: bih:BIP78_1623 or bcir:C2I06_22655 or scf:Spaf_1712

36. Deoxycytidine aminohydrolase, EC 3.5.4.14, 3.5.4.5
   Deoxycytidine + H2O + H+ <=> Deoxyuridine + NH3  (cytosol)
   Genes: fpr:FP2_09840 or sagp:V193_04415 or sip:N597_01775 or scf:Spaf_1220

37. ATP:deoxyuridine 5'-phosphotransferase, EC 2.7.1.21
   ATP + Deoxyuridine <=> ADP + H+ + dUMP  (cytosol)
   Genes: scp:HMPREF0833_10488

38. 5'-Nucleotidase (Dcmp), EC 3.1.3.-, 3.1.3.5
   H2O + dCMP => Phosphate + Deoxycytidine  (cytosol)
   Genes: bih:BIP78_1623 or bcir:C2I06_22655 or scf:Spaf_1712

39. Cytidylate Kinase, EC 2.7.4.14, 2.7.4.25
   ATP + H+ + dCMP <=> ADP + dCDP  (cytosol)
   Genes: scf:Spaf_0838

40. dCDP nucleotidohydrolase, EC 3.6.1.12, 3.6.1.6
   H2O + dCDP => Phosphate + 2 H+ + dCMP  (cytosol)
   Genes: kqi:F1D05_37575

41. 2'-Deoxyuridine 5'-Triphosphate:Oxydized-Thioredoxin 2'-Oxidoreductase, EC 1.17.4.2
   UTP + trdrd <=> H2O + dUTP + trdox  (cytosol)
   Genes: cst:CLOST_2257

42. Dutp Pyrophosphatase, EC 3.6.1.19, 3.6.1.23
   dUTP + H2O => PPi + 2 H+ + dUMP  (cytosol)
   Genes: hadh:FRZ61_49710 or pbq:C3V37_07720 or htq:FRZ44_51300 or ntr:B0W44_04475 or scf:Spaf_1947 or scp:HMPREF0833_11032

43. dGTP:cytidine 5'-phosphotransferase, EC 2.7.1.48
   dGTP + Cytidine <=> CMP + H+ + dGDP  (cytosol)
   Genes: stv:V470_08980 or scp:HMPREF0833_10768

44. ATP:cytidine 5'-phosphotransferase, EC 2.7.1.-, 2.7.1.213, 2.7.1.48
   ATP + Cytidine <=> ADP + CMP + H+  (cytosol)
   Genes: stv:V470_08980 or scp:HMPREF0833_10768

45. GTP:cytidine 5'-phosphotransferase, EC 2.7.1.-, 2.7.1.48
   GTP + Cytidine <=> GDP + CMP + H+  (cytosol)
   Genes: stv:V470_08980 or scp:HMPREF0833_10768

46. dATP:cytidine 5'-phosphotransferase, EC 2.7.1.48
   dATP + Cytidine <=> CMP + H+ + dADP  (cytosol)
   Genes: stv:V470_08980 or scp:HMPREF0833_10768

47. Deoxythymidine Triphosphate:Dna Deoxynucleotidyltransferase (Dna-Directed), EC 2.7.7.7
   PPi => TTP  (cytosol)
   Genes: scp:HMPREF0833_11476 or dau:Daud_0562 or oho:Oweho_0559 or scf:Spaf_0781 or scp:HMPREF0833_10176 or rgn:RGna_12450 or scp:HMPREF0833_11239 or scp:HMPREF0833_10958 or mro:MROS_1790 or scf:Spaf_0114 or scf:Spaf_0407 or kbs:EPA93_43445 or scp:HMPREF0833_10248 or scf:Spaf_1339 or scp:HMPREF0833_11582

48. ODCase, EC 4.1.1.23
   Orotidylic acid + H+ => UMP + CO2  (cytosol)
   Genes: scp:HMPREF0833_10418

49. CARBPSYN-RXN, EC 6.3.5.5
   H2O + 2 ATP + L-Glutamine + H2CO3 => 2 ADP + Phosphate + L-Glutamate + 2 H+ + Carbamoylphosphate  (cytosol)
   Genes: haxi:HAALTHF_04080n or scp:HMPREF0833_10609 or scp:HMPREF0833_10608

50. ASPCARBTRANS-RXN, EC 2.1.3.2
   L-Aspartate + Carbamoylphosphate => N-Carbamoyl-L-aspartate + Phosphate + H+  (cytosol)
   Genes: scp:HMPREF0833_10610

51. Dihydroorotase, EC 3.5.2.3
   H+ + N-Carbamoyl-L-aspartate <=> S-Dihydroorotate + H2O  (cytosol)
   Genes: scp:HMPREF0833_10424

52. (S)-Dihydroorotate:Nad+ Oxidoreductase, EC 1.3.1.14, 1.3.3.2
   NAD + S-Dihydroorotate <=> Orotate + NADH + H+  (cytosol)
   Genes: scp:HMPREF0833_10417

53. OPRT, EC 2.4.2.10
   PPi + H+ + Orotidylic acid <=> PRPP + Orotate  (cytosol)
   Genes: scf:Spaf_0954

54. Dihydroorotate Dehydrogenase (Ambiguous), EC 1.3.3.1, 1.3.98.1
   O2 + S-Dihydroorotate => H2O2 + Orotate  (cytosol)
   Genes: scp:HMPREF0833_11208

55. Cytidine-5'-Monophosphate Phosphohydrolase, EC 3.1.3.5, 3.1.3.91
   H2O + CMP => Phosphate + Cytidine  (cytosol)
   Genes: bih:BIP78_1623 or bcir:C2I06_22655 or scf:Spaf_1712

56. 3-Hydroxypropionate:Nadp+ Oxidoreductase, EC 1.1.1.-, 1.1.1.298
   Hydracrylic acid + NADP <=> 3-Oxopropanoate + NADPH + H+  (cytosol)
   Genes: scf:Spaf_1632

57. UTP:RNA uridylyltransferase, EC 2.7.7.48, 2.7.7.52, 2.7.7.6
   PPi => UTP  (cytosol)
   Genes: scp:HMPREF0833_11648 or scp:HMPREF0833_11612 or scp:HMPREF0833_11890 or scf:Spaf_0278 or scp:HMPREF0833_12011 or coo:CCU_27490

58. CTP synthase, EC 6.3.4.2
   H2O + ATP + L-Glutamine + UTP => ADP + Phosphate + L-Glutamate + CTP + 2 H+  (cytosol)
   Genes: hhm:BN341_18130 or scp:HMPREF0833_11892

59. Utp:Ammonia Ligase (Adp-Forming), EC 6.3.4.2
   ATP + NH3 + UTP => ADP + Phosphate + CTP + 2 H+  (cytosol)
   Genes: hhm:BN341_18130 or scp:HMPREF0833_11892

60. Ctp:Rna Cytidylyltransferase (Dna-Directed), EC 2.7.7.48, 2.7.7.6
   PPi => CTP  (cytosol)
   Genes: scp:HMPREF0833_11648 or scp:HMPREF0833_11612 or scp:HMPREF0833_11890 or scf:Spaf_0278 or scp:HMPREF0833_12011 or coo:CCU_27490

61. Polyribonucleotide:Phosphate Uridylyltransferase, EC 2.7.7.8
   Phosphate => UDP  (cytosol)
   Genes: scf:Spaf_0431

62. Polyribonucleotide:Phosphate Cytidylyltransferase, EC 2.7.7.8
   Phosphate => CDP  (cytosol)
   Genes: scf:Spaf_0431

63. Cytidylate Kinase, EC 2.7.4.14, 2.7.4.25
   ATP + CMP + H+ <=> ADP + CDP  (cytosol)
   Genes: scf:Spaf_0838

64. 2',3'-Cyclic UMP 3'-nucleotidohydrolase, EC 3.1.4.16
   2',3'-Cyclic UMP + H2O <=> 3'-UMP + H+  (cytosol)
   Genes: bcir:C2I06_22655

65. 3'-nucleotidase (3'-UMP), EC 3.1.3.6
   H2O + 3'-UMP => Phosphate + Uridine  (cytosol)
   Genes: bcir:C2I06_22655

66. 2',3'-Cyclic CMP 3'-nucleotidohydrolase, EC 3.1.4.16
   2',3'-Cyclic CMP + H2O <=> 3'-CMP + H+  (cytosol)
   Genes: bcir:C2I06_22655

67. 3'-nucleotidase (3'-cMP), EC 3.1.3.6
   H2O + 3'-CMP => Phosphate + Cytidine  (cytosol)
   Genes: bcir:C2I06_22655